Pyrimidine metabolism in an organism or community that the file does not name
Subsystem of Tepidimicrobiaceae_MAG_12__testmultiplegenomes_RAST_fbamodel_SEED_model (TheMEMOLab/SalmonMicrobialGenomeAtlas_SMGA), a genome-scale metabolic model of an organism or community that the file does not name. It holds 36 reactions and 12 genes.
The model file names no subsystems; reactions are grouped by the subsystem or pathway that their identifiers have in BiGG, VMH, KEGG or MetaCyc, so a group may be only a fragment of its pathway.

reaction | equation | compartment | EC | gene rule | PMID
ATP:CMP phosphotransferase | ATP + CMP + H+ <-> ADP + CDP | cytosol_0 | 2.7.4.14, 2.7.4.25 | Tepidimicrobiaceae_MAG_12__testmultiplegenomes.RAST.CDS.164 | -
ATP CDP phosphotransferase | ATP + CDP -> ADP + CTP | cytosol_0 | 2.7.4.6 | unknown gene | -
dCTP:cytidine 5'-phosphotransferase | dCTP + Cytidine <-> CMP + H+ + dCDP | cytosol_0 | 2.7.1.48 | Tepidimicrobiaceae_MAG_12__testmultiplegenomes.RAST.CDS.391 or Tepidimicrobiaceae_MAG_12__testmultiplegenomes.RAST.CDS.1570 | -
ATP dCMP phosphotransferase | ATP + H+ + dCMP <-> ADP + dCDP | cytosol_0 | 2.7.4.14, 2.7.4.25 | Tepidimicrobiaceae_MAG_12__testmultiplegenomes.RAST.CDS.164 | -
dCTP:uridine 5'-phosphotransferase | Uridine + dCTP <-> H+ + UMP + dCDP | cytosol_0 | 2.7.1.48 | Tepidimicrobiaceae_MAG_12__testmultiplegenomes.RAST.CDS.391 or Tepidimicrobiaceae_MAG_12__testmultiplegenomes.RAST.CDS.1570 | -
dATP:uridine 5'-phosphotransferase | dATP + Uridine <-> H+ + UMP + dADP | cytosol_0 | 2.7.1.48 | Tepidimicrobiaceae_MAG_12__testmultiplegenomes.RAST.CDS.391 or Tepidimicrobiaceae_MAG_12__testmultiplegenomes.RAST.CDS.1570 | -
dGTP:uridine 5'-phosphotransferase | dGTP + Uridine <-> H+ + UMP + dGDP | cytosol_0 | 2.7.1.48 | Tepidimicrobiaceae_MAG_12__testmultiplegenomes.RAST.CDS.391 or Tepidimicrobiaceae_MAG_12__testmultiplegenomes.RAST.CDS.1570 | -
ATP UMP phosphotransferase | ATP + H+ + UMP <-> ADP + UDP | cytosol_0 | 2.7.4.14, 2.7.4.22, 2.7.4.4 | Tepidimicrobiaceae_MAG_12__testmultiplegenomes.RAST.CDS.943 | -
dUTP:uridine 5'-phosphotransferase | Uridine + dUTP <-> H+ + UMP + dUDP | cytosol_0 | 2.7.1.48 | Tepidimicrobiaceae_MAG_12__testmultiplegenomes.RAST.CDS.391 or Tepidimicrobiaceae_MAG_12__testmultiplegenomes.RAST.CDS.1570 | -
ITP:uridine 5'-phosphotransferase | ITP + Uridine <-> H+ + IDP + UMP | cytosol_0 | 2.7.1.48 | Tepidimicrobiaceae_MAG_12__testmultiplegenomes.RAST.CDS.1570 | -
ITP:cytidine 5'-phosphotransferase | ITP + Cytidine <-> CMP + H+ + IDP | cytosol_0 | 2.7.1.48 | Tepidimicrobiaceae_MAG_12__testmultiplegenomes.RAST.CDS.1570 | -
dUTP:cytidine 5'-phosphotransferase | dUTP + Cytidine <-> CMP + H+ + dUDP | cytosol_0 | 2.7.1.48 | Tepidimicrobiaceae_MAG_12__testmultiplegenomes.RAST.CDS.391 or Tepidimicrobiaceae_MAG_12__testmultiplegenomes.RAST.CDS.1570 | -
ATP dUMP phosphotransferase | ATP + H+ + dUMP <-> ADP + dUDP | cytosol_0 | 2.7.4.4, 2.7.4.9 | Tepidimicrobiaceae_MAG_12__testmultiplegenomes.RAST.CDS.212 | -
dGTP:cytidine 5'-phosphotransferase | dGTP + Cytidine <-> CMP + H+ + dGDP | cytosol_0 | 2.7.1.48 | Tepidimicrobiaceae_MAG_12__testmultiplegenomes.RAST.CDS.391 or Tepidimicrobiaceae_MAG_12__testmultiplegenomes.RAST.CDS.1570 | -
dATP:cytidine 5'-phosphotransferase | dATP + Cytidine <-> CMP + H+ + dADP | cytosol_0 | 2.7.1.48 | Tepidimicrobiaceae_MAG_12__testmultiplegenomes.RAST.CDS.391 or Tepidimicrobiaceae_MAG_12__testmultiplegenomes.RAST.CDS.1570 | -
Orotidine 5 phosphate diphosphate phospho alpha D ribosyl transferase | PRPP + Orotate -> PPi + H+ + Orotidylic acid | cytosol_0 | 2.4.2.10 | Tepidimicrobiaceae_MAG_12__testmultiplegenomes.RAST.CDS.231 | -
GTP:cytidine 5'-phosphotransferase | GTP + Cytidine -> GDP + CMP + H+ | cytosol_0 | 2.7.1.-, 2.7.1.48 | Tepidimicrobiaceae_MAG_12__testmultiplegenomes.RAST.CDS.1570 | -
P1 P4 bis5 uridyl tetraphosphate uridylohydrolase | H2O + UppppU -> UTP + H+ + UMP | cytosol_0 | 3.6.1.17 | Tepidimicrobiaceae_MAG_12__testmultiplegenomes.RAST.CDS.468 | -
UTP:uridine 5'-phosphotransferase | UTP + Uridine -> UDP + H+ + UMP | cytosol_0 | 2.7.1.48 | Tepidimicrobiaceae_MAG_12__testmultiplegenomes.RAST.CDS.391 or Tepidimicrobiaceae_MAG_12__testmultiplegenomes.RAST.CDS.1570 | -
UTP:cytidine 5'-phosphotransferase | UTP + Cytidine -> UDP + CMP + H+ | cytosol_0 | 2.7.1.48 | Tepidimicrobiaceae_MAG_12__testmultiplegenomes.RAST.CDS.1570 | -
ATP:cytidine 5'-phosphotransferase | ATP + Cytidine -> ADP + CMP + H+ | cytosol_0 | 2.7.1.-, 2.7.1.213, 2.7.1.48 | Tepidimicrobiaceae_MAG_12__testmultiplegenomes.RAST.CDS.1570 | -
Deoxycytidine aminohydrolase | H2O + H+ + Deoxycytidine -> NH3 + Deoxyuridine | cytosol_0 | 3.5.4.14, 3.5.4.5 | Tepidimicrobiaceae_MAG_12__testmultiplegenomes.RAST.CDS.971 | -
Cytidine ribohydrolase | H2O + Cytidine <-> D-Ribose + Cytosine | cytosol_0 | 3.2.2.3, 3.2.2.8 | Tepidimicrobiaceae_MAG_12__testmultiplegenomes.RAST.CDS.1285 | -
Uridine ribohydrolase | H2O + Uridine <-> Uracil + D-Ribose | cytosol_0 | 3.2.2.3, 3.2.2.8 | Tepidimicrobiaceae_MAG_12__testmultiplegenomes.RAST.CDS.1285 | -
uracil hydro lyase adding D ribose 5 phosphatepseudouridine 5 phosphate forming | Uracil + ribose-5-phosphate -> H2O + Pseudouridine 5'-phosphate | cytosol_0 | 3.2.-.-, 4.2.1.70 | Tepidimicrobiaceae_MAG_12__testmultiplegenomes.RAST.CDS.604 | -
UMP diphosphate phospho alpha D ribosyltransferase | Uracil + PRPP -> PPi + H+ + UMP | cytosol_0 | 2.4.2.9 | Tepidimicrobiaceae_MAG_12__testmultiplegenomes.RAST.CDS.1505 | -
Cytidine aminohydrolase | H2O + H+ + Cytidine -> NH3 + Uridine | cytosol_0 | 3.5.4.5 | Tepidimicrobiaceae_MAG_12__testmultiplegenomes.RAST.CDS.971 | -
dTTP:uridine 5'-phosphotransferase | Uridine + TTP -> H+ + UMP + dTDP | cytosol_0 | 2.7.1.48 | Tepidimicrobiaceae_MAG_12__testmultiplegenomes.RAST.CDS.391 or Tepidimicrobiaceae_MAG_12__testmultiplegenomes.RAST.CDS.1570 | -
ATP:dTMP phosphotransferase | ATP + H+ + dTMP <-> ADP + dTDP | cytosol_0 | 2.7.4.12, 2.7.4.13, 2.7.4.9 | Tepidimicrobiaceae_MAG_12__testmultiplegenomes.RAST.CDS.212 | -
ATP dTDP phosphotransferase | ATP + dTDP -> TTP + ADP | cytosol_0 | 2.7.4.6 | unknown gene | -
dTTP:cytidine 5'-phosphotransferase | TTP + Cytidine -> CMP + H+ + dTDP | cytosol_0 | 2.7.1.48 | Tepidimicrobiaceae_MAG_12__testmultiplegenomes.RAST.CDS.391 or Tepidimicrobiaceae_MAG_12__testmultiplegenomes.RAST.CDS.1570 | -
GTP:uridine 5'-phosphotransferase | GTP + Uridine -> GDP + H+ + UMP | cytosol_0 | 2.7.1.48 | Tepidimicrobiaceae_MAG_12__testmultiplegenomes.RAST.CDS.1570 | -
ATP:uridine 5'-phosphotransferase | ATP + Uridine -> ADP + H+ + UMP | cytosol_0 | 2.7.1.48 | Tepidimicrobiaceae_MAG_12__testmultiplegenomes.RAST.CDS.1570 | -
ATP:deoxycitidine 5'-phosphotransferase | ATP + Deoxycytidine -> H+ + dCMP + ADP | cytosol_0 | 2.7.1.145, 2.7.1.74 | unknown gene | -
dCMP aminohydrolase | H2O + H+ + dCMP -> NH3 + dUMP | cytosol_0 | 3.5.4.12 | Tepidimicrobiaceae_MAG_12__testmultiplegenomes.RAST.CDS.1169 | -
ATP UDP phosphotransferase | UDP + ATP -> ADP + UTP | cytosol_0 | 2.7.4.6 | unknown gene | -